Listeria_monocytogenes_4b_F2365 (opencobra/cobratoolbox): Lysine metabolism
Organism: Listeria monocytogenes ATCC 19115
8 reactions and 7 genes.

1. Acetyl-L,L-diaminopimelate aminotransferase (ACEDIPIT)
   2-Oxoglutarate + N6-Acetyl-LL-2,6-diaminoheptanedioate <-> N Acetyl L 2 amino 6 oxopimelate + L-glutamate(1-)  (cytosol)
   Genes: 265669.14.peg.1023

2. N-acetyl-L,L-diaminopimelate deacetylase irreversible (DAPDAi)
   H2O + N6-Acetyl-LL-2,6-diaminoheptanedioate -> LL-2,6-Diaminoheptanedioate + acetate  (cytosol)
   Genes: 265669.14.peg.1029

3. diaminopimelate epimerase (DAPE), EC 5.1.1.7
   LL-2,6-Diaminoheptanedioate <-> meso-2,6-Diaminoheptanedioate  (cytosol)
   Genes: 265669.14.peg.2026

4. diaminopimelate decarboxylase (DAPDC), EC 4.1.1.20
   meso-2,6-Diaminoheptanedioate + H+ -> CO2 + L-lysinium(1+)  (cytosol)
   Genes: 265669.14.peg.1967

5. lysine decarboxylase (LYSDC), EC 4.1.1.18
   H+ + L-lysinium(1+) -> 1,5-Diaminopentane + CO2  (cytosol)
   Genes: 265669.14.peg.2662

6. dihydrodipicolinate synthase (DHDPS)
   L-Aspartate 4-semialdehyde + pyruvate -> 2,3-Dihydrodipicolinate + 2 H2O + H+  (cytosol)
   Genes: 265669.14.peg.1445

7. dihydrodipicolinate reductase (NADPH) (DHDPRy), EC 1.3.1.26
   2,3-Dihydrodipicolinate + H+ + NADPH -> NADP+ + 2,3,4,5-Tetrahydrodipicolinate  (cytosol)
   Genes: 265669.14.peg.1921

8. L-2-Amino-6-oxopimelate conversion to 2,3,4,5-Tetrahydrodipicolinate (spontaneous) (L2A6ODs)
   L-2-Amino-6-oxopimelate -> H2O + H+ + 2,3,4,5-Tetrahydrodipicolinate  (cytosol)

Genes: 265669.14.peg.1023, 265669.14.peg.1029, 265669.14.peg.1967, 265669.14.peg.2026, 265669.14.peg.1921, 265669.14.peg.1445, 265669.14.peg.2662